Path2Models BMID000000140806: Valine, leucine and isoleucine biosynthesis
Organism: Xanthomonas oryzae pv. oryzae (strain PXO99A)
24 reactions and 13 genes.
The model assigns no subsystems; reactions are grouped by the KEGG pathway of their KEGG reaction, so a group may be only a fragment of its pathway. Arrows are two-way because the pipeline did not curate directions.

reaction | equation | compartment | EC | gene rule | PMID
MNXR15483_i: R03898 | H2O + citraconate(2-) <-> D-erythro-3-methylmalate(2-) | intracellular | 4.2.1.35 | PXO_02612 or PXO_02613 | -
MNXR14719_i: (2R,3S)-3-methylmalate:NAD+ oxidoreductase | NADH(2-) + CO(2) + 2-oxobutanoate <-> D-erythro-3-methylmalate(2-) + NAD(+) | intracellular | 1.1.1.85, 1.1.1.n5 | PXO_02610 | -
MNXR5732_i: L-leucine:NAD+ oxidoreductase (deaminating) | H(+) + NADH(2-) + NH4(+) + 4-methyl-2-oxopentanoate <-> L-leucine zwitterion + H2O + NAD(+) | intracellular | 1.4.1.9 | PXO_01746 or PXO_04566 | -
MNXR31792_i: L-Leucine:2-oxoglutarate aminotransferase | 4-methyl-2-oxopentanoate + L-glutamate <-> L-leucine zwitterion + 2-oxoglutarate | intracellular | 2.6.1.42, 2.6.1.6, 2.6.1.67 | PXO_04566 or PXO_01746 | -
MNXR32586_i: L-Valine:2-oxoglutarate aminotransferase | 3-methyl-2-oxobutanoate + L-glutamate <-> L-valine zwitterion + 2-oxoglutarate | intracellular | 2.6.1.42, 2.6.1.6 | PXO_04566 or PXO_01746 or PXO_02420 | -
MNXR31743_i: L-Isoleucine:2-oxoglutarate aminotransferase | 2-oxoglutarate + L-isoleucine zwitterion <-> (S)-3-methyl-2-oxovalerate + L-glutamate | intracellular | 2.6.1.42, 2.6.1.67 | PXO_04566 or PXO_01746 | -
MNXR1536_i: (R)-2,3-Dihydroxy-3-methylpentanoate hydro-lyase | H2O + (S)-3-methyl-2-oxovalerate <-> (2R,3R)-2,3-dihydroxy-3-methylpentanoate | intracellular | 4.2.1.9 | PXO_03941 | -
MNXR15892_i: (R)-2,3-Dihydroxy-3-methylpentanoate:NADP+ oxidoreductase (isomerizing) | H(+) + (R)-3-hydroxy-3-methyl-2-oxopentanoate + NADPH <-> (2R,3R)-2,3-dihydroxy-3-methylpentanoate + NADP(+) | intracellular | 1.1.1.86 | PXO_02605 | -
MNXR15675_i: (R)-2,3-Dihydroxy-3-methylbutanoate:NADP+ oxidoreductase (isomerizing) | H(+) + 3-hydroxy-3-methyl-2-oxobutanoate + NADPH <-> NADP(+) + 2,3-dihydroxy-3-methylbutanoate | intracellular | 1.1.1.86 | PXO_02605 | -
MNXR1535_i: 2,3-Dihydroxy-3-methylbutanoate hydro-lyase | 2,3-dihydroxy-3-methylbutanoate <-> H2O + 3-methyl-2-oxobutanoate | intracellular | 4.2.1.9 | PXO_03941 | -
MNXR3135_i: acetyl-CoA:3-methyl-2-oxobutanoate C-acetyltransferase (thioester-hydrolysing, carboxymethyl-forming) | H2O + acetyl-CoA(4-) + 3-methyl-2-oxobutanoate <-> H(+) + CoA + (2S)-2-isopropylmalate(2-) | intracellular | 2.3.3.13, 4.1.3.12 | PXO_02609 | -
MNXR3134_i: 2-Isopropylmalate hydro-lyase | (2S)-2-isopropylmalate(2-) <-> 2-isopropylmaleate(2-) + H2O | intracellular | 4.2.1.33 | PXO_02612 or PXO_02613 | -
MNXR3133_i: 3-Isopropylmalate hydro-lyase | (2R,3S)-3-isopropylmalate(2-) <-> 2-isopropylmaleate(2-) + H2O | intracellular | 4.2.1.33 | PXO_02612 or PXO_02613 | -
MNXR5342_i: L-Valine:pyruvate aminotransferase | 3-methyl-2-oxobutanoate + L-alanine zwitterion <-> L-valine zwitterion + pyruvate | intracellular | 2.6.1.66 | PXO_02420 or PXO_01746 or PXO_04566 | -
MNXR385_i: pyruvate:2-oxobutanoate acetaldehydetransferase (decarboxylating) | H(+) + 2-oxobutanoate + pyruvate <-> (S)-2-hydroxy-2-ethyl-3-oxobutanoate + CO(2) | intracellular | 2.2.1.6, 4.1.3.18 | PXO_02606 or PXO_02607 | -
MNXR15893_i: (S)-2-Aceto-2-hydroxybutanoate:NADP+ oxidoreductase (isomerizing) | (S)-2-hydroxy-2-ethyl-3-oxobutanoate <-> (R)-3-hydroxy-3-methyl-2-oxopentanoate | intracellular | 1.1.1.86, 5.4.99.3 | PXO_02605 | -
MNXR392_i: pyruvate:pyruvate acetaldehydetransferase (decarboxylating) | H(+) + 2 pyruvate <-> CO(2) + 2-acetyllactate | intracellular | 2.2.1.6, 4.1.3.18 | PXO_02606 or PXO_02607 | -
MNXR6714_i: 2-Acetolactate methylmutase | 3-hydroxy-3-methyl-2-oxobutanoate <-> 2-acetyllactate | intracellular | 1.1.1.86, 5.4.99.3 | PXO_02605 | -
MNXR3962_i: R01652 | H(+) + (2S)-2-isopropyl-3-oxosuccinate(2-) <-> CO(2) + 4-methyl-2-oxopentanoate | intracellular | 1.1.1.85 | PXO_02610 | -
MNXR14818_i: L-Valine:NAD+ oxidoreductase(deaminating) | H(+) + NADH(2-) + NH4(+) + 3-methyl-2-oxobutanoate <-> L-valine zwitterion + H2O + NAD(+) | intracellular | 1.4.1.23, 1.4.1.9 | PXO_01746 or PXO_02420 or PXO_04566 | -
MNXR3132_i: 3-Isopropylmalate:NAD+ oxidoreductase | H(+) + NADH(2-) + (2S)-2-isopropyl-3-oxosuccinate(2-) <-> NAD(+) + (2R,3S)-3-isopropylmalate(2-) | intracellular | 1.1.1.85 | PXO_02610 | -
MNXR14982_i: L-Isoleucine:NAD+ oxidoreductase(deaminating) | H2O + L-isoleucine zwitterion + NAD(+) <-> H(+) + NADH(2-) + NH4(+) + (S)-3-methyl-2-oxovalerate | intracellular | 1.4.1.9 | PXO_01746 or PXO_04566 | -
MNXR5058_i: L-threonine ammonia-lyase (2-oxobutanoate-forming) | NH4(+) + 2-oxobutanoate <-> L-threonine zwitterion | intracellular | 4.3.1.19 | PXO_02608 or PXO_03634 | -
MNXR7636_i: (R)-2-Methylmalate hydro-lyase | H2O + citraconate(2-) <-> D-citramalate(2-) | intracellular | 4.2.1.35 | PXO_02612 or PXO_02613 | -